A KEGG organism pathway
Organism: Bifidobacterium animalis subsp. animalis ATCC 25527 (Prokaryotes > Bacteria > Actinomycetota > Bifidobacterium)
The steps and any description are KEGG's general ones. This genome's genes are matched to them by orthology.

[Genes]
BANAN_06150: DNA helicase II [K03657; EC 5.6.2.4]
BANAN_06500: ATP-dependent DNA helicase [K03657; EC 5.6.2.4]
BANAN_04685: Superfamily I DNA and RNA helicase [K03657; EC 5.6.2.4]
xseA (BANAN_06420): exodeoxyribonuclease VII large subunit [K03601; EC 3.1.11.6]
BANAN_06425: exonuclease VII, small subunit [K03602; EC 3.1.11.6]
BANAN_07240: single-stranded DNA-binding protein [K03111]
BANAN_02715: hypothetical protein [K03111]
dnaE (BANAN_05990): DNA polymerase III subunit alpha [K02337; EC 2.7.7.7]
BANAN_00010: DNA polymerase III subunit beta [K02338; EC 2.7.7.7]
BANAN_01105: DNA polymerase III subunits gamma and tau [K02343; EC 2.7.7.7]
BANAN_03740: DNA polymerase III, delta subunit [K02340; EC 2.7.7.7]
BANAN_01165: DNA polymerase III subunit delta' [K02341; EC 2.7.7.7]
BANAN_06245: DNA polymerase III alpha subunit [K02342; EC 2.7.7.7]
BANAN_03460: LigA [K01972; EC 6.5.1.2]

Name of this pathway: Mismatch repair - Bifidobacterium animalis subsp. animalis ATCC 25527
KEGG pathway bni03430
Class: Genetic Information Processing > Replication and repair
